Glycolysis / Gluconeogenesis in Lactobacillus johnsonii
Subsystem of Lactobacillus johnsonii strain UBA1158 (Tjmoutinho/Lactobacillus), a genome-scale metabolic model of Lactobacillus johnsonii. It holds 18 reactions and 27 genes.
The model file names no subsystems; reactions are grouped by the subsystem or pathway that their identifiers have in BiGG, VMH, KEGG or MetaCyc, so a group may be only a fragment of its pathway.

1. ATP:oxaloacetate carboxy-lyase (transphosphorylating;phosphoenolpyruvate-forming) (rxn00247_c), EC 4.1.1.49
   ATP + Oxaloacetate → ADP + CO2 + Phosphoenolpyruvate  (cytosol)
   Genes: 33959_._341_._peg_._1517

2. ITP:oxaloacetate carboxy-lyase (adding ITP; phosphoenolpyruvate-forming) (rxn00519_c), EC 4.1.1.32
   Oxaloacetate + ITP ⇌ CO2 + Phosphoenolpyruvate + IDP  (cytosol)
   Genes: 33959_._341_._peg_._999

3. ATP:pyruvate 2-O-phosphotransferase (rxn00148_c), EC 2.7.1.40
   ATP + Pyruvate ⇌ ADP + Phosphoenolpyruvate + H+  (cytosol)
   Genes: 33959_._341_._peg_._1315

4. 2-phospho-D-glycerate hydro-lyase (phosphoenolpyruvate-forming) (rxn00459_c), EC 4.2.1.11
   2-Phospho-D-glycerate ⇌ H2O + Phosphoenolpyruvate  (cytosol)
   Genes: 33959_._341_._peg_._1247 or 33959_._341_._peg_._232 or 33959_._341_._peg_._516

5. Salicin 6-phosphate glucohydrolase (rxn03482_c), EC 3.2.1.86
   H2O + Salicin-6P → beta-D-Glucose 6-phosphate + Saligenin  (cytosol)
   Genes: (33959_._341_._peg_._1119 or 33959_._341_._peg_._1199 or 33959_._341_._peg_._1419 or 33959_._341_._peg_._1466 or 33959_._341_._peg_._1472 or 33959_._341_._peg_._1477) or (33959_._341_._peg_._1119 or 33959_._341_._peg_._1199 or 33959_._341_._peg_._1419 or 33959_._341_._peg_._1466 or 33959_._341_._peg_._1472 or 33959_._341_._peg_._1477)

6. beta-D-Glucose 6-phosphate ketol-isomerase (rxn02380_c), EC 5.3.1.9
   beta-D-Glucose 6-phosphate ⇌ D-fructose-6-phosphate  (cytosol)
   Genes: 33959_._341_._peg_._1053

7. alpha-D-Glucose 6-phosphate ketol-isomerase (rxn01977_c), EC 5.1.3.15, 5.3.1.9
   D-glucose-6-phosphate ⇌ beta-D-Glucose 6-phosphate  (cytosol)
   Genes: 33959_._341_._peg_._1053

8. D-Glyceraldehyde-3-phosphate:NAD+ oxidoreductase(phosphorylating) (rxn00781_c), EC 1.2.1.12, 1.2.1.59
   NAD + Phosphate + Glyceraldehyde3-phosphate ⇌ NADH + H+ + 1,3-Bisphospho-D-glycerate  (cytosol)
   Genes: 33959_._341_._peg_._1250

9. ATP:3-phospho-D-glycerate 1-phosphotransferase (rxn01100_c), EC 2.7.2.3
   ATP + 3-Phosphoglycerate ⇌ ADP + 1,3-Bisphospho-D-glycerate  (cytosol)
   Genes: 33959_._341_._peg_._1249

10. GTP:oxaloacetate carboxy-lyase (adding GTP;phosphoenolpyruvate-forming) (rxn00305_c), EC 4.1.1.32
   Oxaloacetate + GTP → CO2 + GDP + Phosphoenolpyruvate  (cytosol)
   Genes: 33959_._341_._peg_._999

11. (S)-Lactate:NAD+ oxidoreductase (rxn00499_c), EC 1.1.1.27
   NAD + L-Lactate ⇌ NADH + Pyruvate + H+  (cytosol)
   Genes: (33959_._341_._peg_._1722 or 33959_._341_._peg_._244 or 33959_._341_._peg_._319 or 33959_._341_._peg_._963) or (33959_._341_._peg_._1722 or 33959_._341_._peg_._244 or 33959_._341_._peg_._319 or 33959_._341_._peg_._963)

12. pyruvate:thiamin diphosphate acetaldehydetransferase (decarboxylating) (rxn00011_c), EC 1.2.4.1, 2.2.1.6, 4.1.1.1
   Pyruvate + TPP + H+ → CO2 + 2-Hydroxyethyl-ThPP  (cytosol)
   Genes: 33959_._341_._peg_._1358

13. D-glyceraldehyde-3-phosphate aldose-ketose-isomerase (rxn00747_c), EC 5.3.1.1
   Glyceraldehyde3-phosphate ⇌ Glycerone-phosphate  (cytosol)
   Genes: 33959_._341_._peg_._1248

14. Arbutin 6-phosphate glucohydrolase (rxn03481_c), EC 3.2.1.86
   H2O + Arbutin-6P → Quinol + beta-D-Glucose 6-phosphate  (cytosol)
   Genes: (33959_._341_._peg_._1119 or 33959_._341_._peg_._1199 or 33959_._341_._peg_._1419 or 33959_._341_._peg_._1466 or 33959_._341_._peg_._1472 or 33959_._341_._peg_._1477) or (33959_._341_._peg_._1119 or 33959_._341_._peg_._1199 or 33959_._341_._peg_._1419 or 33959_._341_._peg_._1466 or 33959_._341_._peg_._1472 or 33959_._341_._peg_._1477)

15. 2-Phospho-D-glycerate 2,3-phosphomutase (rxn01106_c), EC 5.4.2.1, 5.4.2.11, 5.4.2.12
   2-Phospho-D-glycerate ⇌ 3-Phosphoglycerate  (cytosol)
   Genes: 33959_._341_._peg_._1501 or 33959_._341_._peg_._252

16. Ethanol:NAD+ oxidoreductase (rxn00543_c), EC 1.1.1.1, 1.1.1.71
   NAD + Ethanol ⇌ NADH + H+ + Acetaldehyde  (cytosol)
   Genes: (33959_._341_._peg_._1740 or 33959_._341_._peg_._411) or (33959_._341_._peg_._1740 or 33959_._341_._peg_._411)

17. alpha-D-Glucose 1-phosphate 1,6-phosphomutase (rxn00704_c), EC 5.4.2.2, 5.4.2.5
   Glucose-1-phosphate ⇌ D-glucose-6-phosphate  (cytosol)
   Genes: 33959_._341_._peg_._1446

18. D-glucose 1-epimerase (rxn01171_c), EC 5.1.3.3
   D-Glucose ⇌ beta-D-Glucose  (cytosol)
   Genes: 33959_._341_._peg_._1261

Genes: 33959_._341_._peg_._1517, 33959_._341_._peg_._999, 33959_._341_._peg_._1315, 33959_._341_._peg_._1119, 33959_._341_._peg_._1199, 33959_._341_._peg_._1419, 33959_._341_._peg_._1466, 33959_._341_._peg_._1472, 33959_._341_._peg_._1477, 33959_._341_._peg_._1250, 33959_._341_._peg_._1053, 33959_._341_._peg_._1722, 33959_._341_._peg_._244, 33959_._341_._peg_._319, 33959_._341_._peg_._963, 33959_._341_._peg_._1248, 33959_._341_._peg_._1249, 33959_._341_._peg_._1501, 33959_._341_._peg_._252, 33959_._341_._peg_._1740, 33959_._341_._peg_._411, 33959_._341_._peg_._1358, 33959_._341_._peg_._1247, 33959_._341_._peg_._232, 33959_._341_._peg_._516, 33959_._341_._peg_._1446, 33959_._341_._peg_._1261